Biosynthesis of various plant secondary metabolites - Mycobacterium tuberculosis 7199-99
KEGG pathway mtub00999
Organism: Mycobacterium tuberculosis 7199-99 (Prokaryotes > Bacteria > Actinomycetota > Mycobacterium)
Projected from a reference pathway through KEGG orthologs, so not all of it need apply to this organism.
Only part of this genome's gene assignments is listed here.
Class: Metabolism > Biosynthesis of other secondary metabolites

[Reactions]
- L-Methionine => S-Adenosyl-L-methionine. Orthophosphate + Diphosphate + S-Adenosyl-L-methionine <=> ATP + L-Methionine + H2O (R00177, EC 2.5.1.6). Catalysed by S-adenosylmethionine synthetase: MT7199_1422.
- cis-beta-D-Glucosyl-2-hydroxycinnamate => cis-2-Hydroxycinnamate. cis-beta-D-Glucosyl-2-hydroxycinnamate + H2O <=> cis-2-Hydroxycinnamate + D-Glucose (R04998, EC 3.2.1.21). Catalysed by beta-glucosidase: MT7199_0189.
